Mannan Metabolism in Coprococcus comes ATCC 27758
Subsystem of EMBL GEMs Coprococcus comes ATCC 27758, a genome-scale metabolic model of Coprococcus comes ATCC 27758. It holds 3 reactions and 1 gene.
The model file names no subsystems; reactions are grouped by the subsystem or pathway that their identifiers have in BiGG, VMH, KEGG or MetaCyc, so a group may be only a fragment of its pathway.

reaction | equation | compartment | EC | gene rule | PMID
Hydrolysis of galactomannan (extracellular) | 149 H2O + Galactomannan (n=600 repeat units mannose, alpha-1,4 man) → 150 Galactomannan(n=4 repeat units mannose, alpha-1,4 man) | extracellular space | - | WP_008369892.1 | -
Hydrolysis of galactomannan (extracellular) | 99 H2O + Galactomannan (n=600 repeat units mannose, alpha-1,4 man) → 100 Galactomannan(n=6 repeat units mannose, alpha-1,4 man) | extracellular space | - | WP_008369892.1 | -
Hydrolysis of galactomannan (extracellular) | 124 H2O + Galactomannan (n=600 repeat units mannose, alpha-1,4 man) → 75 Galactomannan(n=4 repeat units mannose, alpha-1,4 man) + 50 Galactomannan(n=6 repeat units mannose, alpha-1,4 man) | extracellular space | - | WP_008369892.1 | -